One subsystem of bin19.fa_assembly.RAST.mdl (vicru93/Community-scale-metabolic-modelling-in-AD), a genome-scale metabolic model of an organism or community that the file does not name: 9 reactions and 8 genes.
The model file names no subsystems; reactions are grouped by the subsystem or pathway that their identifiers have in BiGG, VMH, KEGG or MetaCyc, so a group may be only a fragment of its pathway.

reaction | equation | compartment | EC | gene rule | PMID
L-Tyrosine:2-oxoglutarate aminotransferase | 2-Oxoglutarate + L-Tyrosine ⇌ L-Glutamate + p-hydroxyphenylpyruvate | cytosol | 2.6.1.1, 2.6.1.5, 2.6.1.9, 2.6.1.57 | (bin19.fa_assembly.RAST.CDS.1306 and bin19.fa_assembly.RAST.CDS.1693 and bin19.fa_assembly.RAST.CDS.1306_mRNA and bin19.fa_assembly.RAST.CDS.1922 and bin19.fa_assembly.RAST.CDS.1316 and bin19.fa_assembly.RAST.CDS.1454_mRNA and bin19.fa_assembly.RAST.CDS.1454 and bin19.fa_assembly.RAST.CDS.1475) or bin19.fa_assembly.RAST.CDS.1693 | -
all-trans-octaprenyl-diphosphate:4-hydroxybenzoate 3-octaprenyltransferase | 4-Hydroxybenzoate + Farnesylfarnesylgeraniol → 3-Octaprenyl-4-hydroxybenzoate + PPi + H+ | cytosol | 2.5.1.39, 2.5.1.- | - | -
3-octaprenyl-4-hydroxybenzoate carboxy-lyase | H+ + 3-Octaprenyl-4-hydroxybenzoate → CO2 + 2-Octaprenylphenol | cytosol | 4.1.1.- | - | -
Chorismate hydroxymutase | Chorismate → Isochorismate | cytosol | 5.4.99.6, 5.4.4.2 | - | -
2-succinyl-5-enolpyruvyl-6-hydroxy-3-cyclohexene-1-carboxylate synthase | Isochorismate + 2-Oxoglutarate + H+ → CO2 + 2-Succinyl-5-enolpyruvyl-6-hydroxy-3-cyclohexene-1-carboxylate | cytosol | 2.2.1.9 | - | -
2-succinyl-6-hydroxy-2,4-cyclohexadiene-1-carboxylate synthase | 2-Succinyl-5-enolpyruvyl-6-hydroxy-3-cyclohexene-1-carboxylate → SHCHC + Pyruvate | cytosol | 4.2.99.20 | - | -
(1R,6R)-6-hydroxy-2-succinylcyclohexa-2,4-diene-1-carboxylate hydrolyase (2-succinylbenzoate-forming) | SHCHC → H2O + Succinylbenzoate | cytosol | 4.2.1.113 | - | -
O-Succinylbenzoate:CoA ligase (AMP-forming) | Succinylbenzoate + ATP + CoA → PPi + AMP + H+ + Succinylbenzoyl-CoA | cytosol | 6.2.1.26 | - | -
S-adenosyl-L-methionine:3-(all-trans-octaprenyl)benzene-1,2-diol 2-O-methyltransferase | S-Adenosyl-L-methionine + 2-Octaprenyl-6-hydroxyphenol → S-Adenosyl-homocysteine + H+ + 2-Octaprenyl-6-methoxyphenol | cytosol | 2.1.1.222 | - | -

Subsystem: Ubiquinone and other terpenoid-quinone biosynthesis